One subsystem of Path2Models BMID000000141182, a genome-scale metabolic model of Sphaerochaeta pleomorpha (strain ATCC BAA-1885 / DSM 22778 / Grapes): 26 reactions and 19 genes.
The model assigns no subsystems; reactions are grouped by the KEGG pathway of their KEGG reaction, so a group may be only a fragment of its pathway. Arrows are two-way because the pipeline did not curate directions.

reaction | equation | compartment | EC | gene rule | PMID
ATP:L-aspartate 4-phosphotransferase | ATP + L-aspartate(1-) ⇌ 4-phosphonato-L-aspartic acid(2-) + ADP | intracellular | 2.7.2.4 | SpiGrapes_0037 or SpiGrapes_1169 | -
L-Aspartate-4-semialdehyde:NADP+ oxidoreductase (phosphorylating) | H(+) + 4-phosphonato-L-aspartic acid(2-) + NADPH ⇌ L-aspartate 4-semialdehyde + NADP(+) + phosphate | intracellular | 1.2.1.11 | SpiGrapes_2315 | -
L-Homoserine:NAD+ oxidoreductase | H(+) + NADH(2-) + L-aspartate 4-semialdehyde ⇌ L-homoserine zwitterion + NAD(+) | intracellular | 1.1.1.3 | SpiGrapes_0037 | -
L-homoserine:NADP+ oxidoreductase | H(+) + L-aspartate 4-semialdehyde + NADPH ⇌ L-homoserine zwitterion + NADP(+) | intracellular | 1.1.1.3 | SpiGrapes_0037 | -
Succinyl-CoA:L-homoserine O-succinyltransferase | CoA + O-succinyl-L-homoserinate(1-) ⇌ L-homoserine zwitterion + succinyl-CoA(5-) | intracellular | 2.3.1.46 | SpiGrapes_2288 | -
5-Methylthio-5-deoxy-D-ribose-1-phosphate ketol-isomerase | S-methyl-5-thio-alpha-D-ribose 1-phosphate(2-) ⇌ S-methyl-5-thio-D-ribulose 1-phosphate(2-) | intracellular | 5.3.1.23 | SpiGrapes_0256 or SpiGrapes_3011 or SpiGrapes_3279 | -
S-methyl-5'-thioadenosine:phosphate S-methyl-5-thio-alpha-D-ribosyl-transferase | adenine + S-methyl-5-thio-alpha-D-ribose 1-phosphate(2-) ⇌ 5'-S-methyl-5'-thioadenosine + phosphate | intracellular | 2.4.2.28 | SpiGrapes_0255 | -
Methylthioadenosine methylthioribohydrolase | adenine + 5-S-methyl-5-thio-alpha-D-ribofuranose ⇌ 5'-S-methyl-5'-thioadenosine + H2O | intracellular | 3.2.2.16, 3.2.2.9 | SpiGrapes_2761 | -
L-cystathionine L-homocysteine-lyase (deaminating; pyruvate-forming) | H2O + L-cystathionine dizwitterion ⇌ homocysteine zwitterion + NH4(+) + pyruvate | intracellular | 4.4.1.8 | SpiGrapes_2604 | -
5-Methyltetrahydrofolate:L-homocysteine S-methyltransferase | L-methionine zwitterion + (6S)-5,6,7,8-tetrahydrofolate ⇌ homocysteine zwitterion + 5-methyltetrahydrofolate(2-) | intracellular | 2.1.1.13, 2.1.1.14 | SpiGrapes_1886 | -
O-acetyl-L-homoserine:hydrogen sulfide S-(3-amino-3-carboxypropyl)transferase | O-acetyl-L-homoserine zwitterion + hydrogen sulfide ⇌ homocysteine zwitterion + acetate | intracellular | 2.5.1.49, 4.2.99.10, 4.2.99.8 | SpiGrapes_2289 | -
O3-acetyl-L-serine:hydrogen-sulfide 2-amino-2-carboxyethyltransferase | acetate + L-cysteine zwitterion ⇌ O-acetyl-L-serine zwitterion + hydrogen sulfide | intracellular | 2.5.1.47, 2.5.1.49, 2.5.1.65, 4.2.99.8 | SpiGrapes_3269 | -
acetyl-CoA:L-serine O-acetyltransferase | CoA + O-acetyl-L-serine zwitterion ⇌ acetyl-CoA(4-) + L-serine | intracellular | 2.3.1.30 | SpiGrapes_1577 or SpiGrapes_2971 | -
L-Serine hydro-lyase | 2-aminoacrylic acid + H2O ⇌ L-serine | intracellular | 4.3.1.17 | SpiGrapes_1879 | -
L-Cysteine hydrogen-sulfide-lyase (deaminating; pyruvate-forming) | H2O + L-cysteine zwitterion ⇌ H(+) + NH4(+) + pyruvate + hydrogen sulfide | intracellular | 4.1.99.1, 4.4.1.1, 4.4.1.8 | SpiGrapes_2604 | -
L-Cystine L-Cysteine-lyase (deaminating) | H2O + L-cystine zwitterion ⇌ NH4(+) + pyruvate + 3-disulfanyl-L-alanine zwitterion | intracellular | 4.4.1.1, 4.4.1.8 | SpiGrapes_2604 | -
O-acetyl-L-homoserine acetate-lyase (L-homocysteine forming) | H(+) + thioredoxin + trioxidosulfanidosulfate(1-) + O-acetyl-L-homoserine zwitterion ⇌ homocysteine zwitterion + thioredoxin disulfide + acetate + HSO(3)(-) | intracellular | 2.5.1.49 | SpiGrapes_2289 | -
S-Adenosyl-L-methionine:L-homocysteine S-methyltransferase | H(+) + S-adenosyl-L-homocysteine + L-methionine zwitterion ⇌ homocysteine zwitterion + S-adenosyl-L-methionine | intracellular | 2.1.1.-, 2.1.1.10 | SpiGrapes_1886 | -
ATP:L-methionine S-adenosyltransferase | H2O + ATP + L-methionine zwitterion ⇌ diphosphate(3-) + S-adenosyl-L-methionine + phosphate | intracellular | 2.5.1.6 | SpiGrapes_1911 or SpiGrapes_2840 | -
Trimethylaminoacetate:L-homosysteine S-methyltransferase | homocysteine zwitterion + betaine ⇌ N,N-dimethylglycine zwitterion + L-methionine zwitterion | intracellular | 2.1.1.5 | SpiGrapes_1886 | -
5-Methyltetrahydropteroyltri-L-glutamate:L-homocysteine S-methyltransferase | homocysteine zwitterion + 5-methyltetrahydropteroyltri-L-glutamate(4-) ⇌ tetrahydropteroyltri-L-glutamate(4-) + L-methionine zwitterion | intracellular | 2.1.1.14 | SpiGrapes_1886 | -
S-Adenosyl-L-homocysteine homocysteinylribohydrolase | adenine + S-(5-deoxy-D-ribos-5-yl)-L-homocysteine zwitterion ⇌ S-adenosyl-L-homocysteine + H2O | intracellular | 3.2.2.9 | SpiGrapes_2761 | -
L-cysteate:2-oxoglutarate aminotransferase | 2-oxoglutarate + L-cysteate(1-) ⇌ 3-sulfonatopyruvate(2-) + L-glutamate | intracellular | 2.6.1.1 | SpiGrapes_2923 | -
3-sulfino-L-alanine:2-oxoglutarate aminotransferase | 2-oxoglutarate + 3-sulfino-L-alanine ⇌ 3-sulfinyl-pyruvate + L-glutamate | intracellular | 2.6.1.-, 2.6.1.1 | SpiGrapes_2923 | -
L-Cysteine:2-oxoglutarate aminotransferase | 2-oxoglutarate + L-cysteine zwitterion ⇌ 3-mercaptopyruvate + L-glutamate | intracellular | 2.6.1.1, 2.6.1.3 | SpiGrapes_2923 | -
L-cysteine:2-oxoglutarate aminotransferase | 2-oxoglutarate + L-cysteine zwitterion ⇌ 3-mercaptopyruvate + glutamate(1-) | intracellular | 2.6.1.1 | SpiGrapes_2923 | -

Genes: SpiGrapes_0037, SpiGrapes_1169, SpiGrapes_2315, SpiGrapes_0256, SpiGrapes_3011, SpiGrapes_3279, SpiGrapes_0255, SpiGrapes_2761, SpiGrapes_1886, SpiGrapes_2604, SpiGrapes_1911, SpiGrapes_2840, SpiGrapes_3269, SpiGrapes_1577, SpiGrapes_2971, SpiGrapes_1879, SpiGrapes_2923, SpiGrapes_2288, SpiGrapes_2289

Subsystem: Cysteine and methionine metabolism